blankName (QuantitativeBiology/ai-hackathon-humangem): Glycosphingolipid biosynthesis-globo series
Organism: Homo sapiens
11 reactions and 15 genes.

1. MAR00806, EC 2.4.1.79
   globotriaosylceramide + UDP-N-acetyl-D-galactosamine => globoside + H+ + UDP  (lysosome)
   Genes: B3GALNT1
   KEGG R05962; MetaNetX MNXR96156

2. MAR00801, EC 2.4.1.228
   LacCer pool + UDP-galactose => globotriaosylceramide + H+ + UDP  (cytosol)
   Genes: A4GALT
   KEGG R05960; MetaNetX MNXR108202

3. MAR00803, EC 3.2.1.22
   globotriaosylceramide + H2O => galactose + LacCer pool  (cytosol)
   Genes: GLA
   Rhea 21112; KEGG R05961; MetaNetX MNXR108300

4. MAR00805, EC 2.4.1.79
   globotriaosylceramide + UDP-N-acetyl-D-galactosamine => globoside + H+ + UDP  (cytosol)
   Genes: B3GALNT1
   KEGG R05962; MetaNetX MNXR96156

5. MAR00807, EC 3.2.1.52
   globoside + H2O => globotriaosylceramide + N-acetylgalactosamine  (cytosol)
   Genes: HEXB or HEXD or HEXA
   KEGG R05963; MetaNetX MNXR108717

6. MAR00809, EC 2.4.1.-
   globoside + UDP-galactose => galactosylgloboside + H+ + UDP  (cytosol)
   Genes: B3GALT5
   KEGG R05964; MetaNetX MNXR96166

7. MAR00812, EC 2.4.99.4
   CMP-N-acetylneuraminate + galactosylgloboside => CMP + monosialylgalactosylgloboside  (cytosol)
   Genes: ST3GAL1 or ST3GAL4 or ST3GAL2
   KEGG R05967; MetaNetX MNXR109965

8. MAR00814, EC 2.4.99.8
   monosialylgalactosylgloboside + UDP-N-acetyl-D-galactosamine => H+ + UDP + V3(NeuAc)2-Gb5Cer  (cytosol)
   Genes: ST8SIA1

9. MAR00813, EC 2.4.1.69
   galactosylgloboside + GDP-L-fucose => GDP + globo-H + H+  (cytosol)
   Genes: FUT1 or FUT2
   KEGG R05968; MetaNetX MNXR109966

10. MAR00810, EC 2.4.1.88
   globoside + UDP-N-acetyl-D-galactosamine => H+ + IV3GalNAca-Gb4Cer + UDP  (cytosol)
   Genes: GBGT1
   KEGG R05965; MetaNetX MNXR108715

11. MAR00811, EC 3.2.1.49
   H2O + IV3GalNAca-Gb4Cer => globoside + N-acetylgalactosamine  (cytosol)
   Genes: NAGA
   KEGG R05966; MetaNetX MNXR108716